# Nicotinate and nicotinamide metabolism - Brevundimonas sp. MF30-B
KEGG pathway brf00760
Organism: Brevundimonas sp. MF30-B (Prokaryotes > Bacteria > Alphaproteobacteria > Brevundimonas)
Derived from the reference map by orthology, which does not show that the pathway is active here.
Only part of this genome's gene assignments is listed here.
Class: Metabolism > Metabolism of cofactors and vitamins

NAD biosynthesis, aspartate => quinolinate => NAD (module M00115, complete in this genome)
1. L-Aspartate => Iminoaspartate. L-Aspartate + Oxygen <=> Iminoaspartate + Hydrogen peroxide (R00481, EC 1.4.3.16). Catalysed by L-aspartate oxidase: E4M01_01605.
2. Iminoaspartate => Quinolinate. Quinolinate + 2 H2O + Orthophosphate <=> Iminoaspartate + Glycerone phosphate (R04292, EC 2.5.1.72). Catalysed by quinolinate synthase: nadA (E4M01_01615).
3. Quinolinate => Nicotinate D-ribonucleotide. Nicotinate D-ribonucleotide + Diphosphate + CO2 <=> Quinolinate + 5-Phospho-alpha-D-ribose 1-diphosphate (R03348, EC 2.4.2.19). Catalysed by nicotinate-nucleotide pyrophosphorylase (carboxylating): nadC (E4M01_01600).
4. Nicotinate D-ribonucleotide <=> Deamino-NAD+. ATP + Nicotinate D-ribonucleotide <=> Diphosphate + Deamino-NAD+ (R03005, EC 2.7.7.18). Catalysed by nicotinate-nucleotide adenylyltransferase: E4M01_01845.
5. Deamino-NAD+ => NAD+. ATP + Deamino-NAD+ + L-Glutamine + H2O <=> AMP + Diphosphate + NAD+ + L-Glutamate (R00257, EC 6.3.5.1). Catalysed by NAD+ synthase (glutamine-hydrolysing): E4M01_01425.

Further reactions
  Succinate semialdehyde => Succinate. Succinate semialdehyde + NAD+ + H2O <=> Succinate + NADH + H+ (R00713, EC 1.2.1.16). Catalysed by succinate-semialdehyde dehydrogenase / glutarate-semialdehyde dehydrogenase: E4M01_02900.
  Succinate semialdehyde => Succinate. Succinate semialdehyde + NADP+ + H2O <=> Succinate + NADPH + H+ (R00714, EC 1.2.1.16, 1.2.1.79). Catalysed by succinate-semialdehyde dehydrogenase / glutarate-semialdehyde dehydrogenase: E4M01_02900.
  Nicotinate D-ribonucleotide => Nicotinate D-ribonucleoside. Nicotinate D-ribonucleotide + H2O <=> Nicotinate D-ribonucleoside + Orthophosphate (R03346, EC 3.1.3.5). Catalysed by 5'/3'-nucleotidase: surE (E4M01_06960).
  Deamino-NAD+ => Nicotinate D-ribonucleotide. Deamino-NAD+ + H2O <=> AMP + Nicotinate D-ribonucleotide (R03004, EC 3.6.1.22, 3.6.1.9). Catalysed by NAD+ diphosphatase: nudC (E4M01_05705); nucleoside triphosphate diphosphatase: mazG (E4M01_09230).
  NAD+ => Nicotinamide D-ribonucleotide. NAD+ + H2O <=> AMP + Nicotinamide D-ribonucleotide (R00103, EC 3.6.1.22, 3.6.1.9). Catalysed by NAD+ diphosphatase: nudC; nucleoside triphosphate diphosphatase: mazG.
  Nicotinamide D-ribonucleotide <=> NAD+. ATP + Nicotinamide D-ribonucleotide <=> Diphosphate + NAD+ (R00137, EC 2.7.7.18). Catalysed by nicotinate-nucleotide adenylyltransferase: E4M01_01845.
  NAD+ => NADP+. ATP + NAD+ <=> ADP + NADP+ (R00104, EC 2.7.1.23). Catalysed by NAD+ kinase: E4M01_03815.
  NAD+ <=> NADP+. NADPH + NAD+ + H+ <=> NADP+ + NADH + H+ (R13176, EC 7.1.1.1). Catalysed by proton-translocating NAD(P)+ transhydrogenase subunit alpha: E4M01_10760, E4M01_10765; proton-translocating NAD(P)+ transhydrogenase subunit beta: E4M01_10745.
  Nicotinamide D-ribonucleotide => Nicotinate D-ribonucleotide. Nicotinamide D-ribonucleotide + H2O <=> Nicotinate D-ribonucleotide + Ammonia (R02322, EC 3.5.1.42). Catalysed by nicotinamide-nucleotide amidase: E4M01_09085.
  Nicotinamide D-ribonucleotide => Nicotinamide-beta-riboside. Nicotinamide D-ribonucleotide + H2O <=> Nicotinamide-beta-riboside + Orthophosphate (R02323, EC 3.1.3.5). Catalysed by 5'/3'-nucleotidase: surE.

Modules complete in this genome
  NAD biosynthesis, aspartate => quinolinate => NAD (M00115)
